A KEGG organism pathway
Organism: Helicobacter pylori Aklavik86 (Prokaryotes > Bacteria > Campylobacterota > Helicobacter) (part 4 of 4)
Derived from the reference map by orthology, which does not show that the pathway is active here.

## Further reactions
* 3-Sulfinylpyruvate <=> 3-Sulfino-L-alanine. 3-Sulfino-L-alanine + 2-Oxoglutarate <=> 3-Sulfinylpyruvate + L-Glutamate (R02619, EC 2.6.1.1). Catalysed by aspartate aminotransferase: HPAKL86_04320.
* L-Cysteine + [Enzyme]-cysteine <=> [Enzyme]-S-sulfanylcysteine. [Enzyme]-cysteine + L-Cysteine <=> [Enzyme]-S-sulfanylcysteine + L-Alanine (R07460, EC 2.8.1.7). Catalysed by cysteine desulfurase: HPAKL86_01685.
* Mercaptopyruvate <=> L-Cysteine. L-Cysteine + 2-Oxoglutarate <=> Mercaptopyruvate + Glutamate (R00896, EC 2.6.1.1). Catalysed by aspartate aminotransferase: HPAKL86_04320.
* D-Phenylalanine <=> Phenylpyruvate. D-Phenylalanine + H2O + Quinone <=> Phenylpyruvate + Ammonia + Hydroquinone (R01374, EC 1.4.5.1). Catalysed by D-amino-acid dehydrogenase: HPAKL86_02380.
* GTP <=> Guanosine 3'-diphosphate 5'-triphosphate. ATP + GTP <=> AMP + Guanosine 3'-diphosphate 5'-triphosphate (R00429, EC 2.7.6.5). Catalysed by GTP diphosphokinase / guanosine-3',5'-bis(diphosphate) 3'-diphosphatase: HPAKL86_05105.
* Guanosine 3'-diphosphate 5'-triphosphate <=> Guanosine 3',5'-bis(diphosphate). Guanosine 3'-diphosphate 5'-triphosphate + H2O <=> Guanosine 3',5'-bis(diphosphate) + Orthophosphate (R03409, EC 3.6.1.11, 3.6.1.40). Catalysed by exopolyphosphatase / guanosine-5'-triphosphate,3'-diphosphate pyrophosphatase: HPAKL86_02620.
* Guanosine 3',5'-bis(diphosphate) <=> GDP. Guanosine 3',5'-bis(diphosphate) + H2O <=> GDP + Diphosphate (R00336, EC 3.1.7.2). Catalysed by GTP diphosphokinase / guanosine-3',5'-bis(diphosphate) 3'-diphosphatase: HPAKL86_05105.
* 3',5'-Cyclic GMP <=> GMP. 3',5'-Cyclic GMP + H2O <=> GMP (R01234, EC 3.1.4.17). Catalysed by 3',5'-cyclic-nucleotide phosphodiesterase: HPAKL86_03100.
* Guanine <=> GMP. GMP + Diphosphate <=> Guanine + 5-Phospho-alpha-D-ribose 1-diphosphate (R01229, EC 2.4.2.22). Catalysed by xanthine phosphoribosyltransferase: HPAKL86_04885.
* Xanthine <=> Xanthosine 5'-phosphate. Xanthosine 5'-phosphate + Diphosphate <=> Xanthine + 5-Phospho-alpha-D-ribose 1-diphosphate (R02142, EC 2.4.2.22). Catalysed by xanthine phosphoribosyltransferase: HPAKL86_04885.
* Xanthosine 5'-phosphate <=> Xanthosine. Xanthosine 5'-phosphate + H2O <=> Xanthosine + Orthophosphate (R02719, EC 3.1.3.5). Catalysed by 5'/3'-nucleotidase: surE.
* Xanthosine <=> Xanthine. Xanthosine + Orthophosphate <=> Xanthine + alpha-D-Ribose 1-phosphate (R02297, EC 2.4.2.1). Catalysed by purine-nucleoside phosphorylase: HPAKL86_05905.
* Deoxyguanosine <=> dGMP. dGMP + H2O <=> Deoxyguanosine + Orthophosphate (R01968, EC 3.1.3.5). Catalysed by 5'/3'-nucleotidase: surE.
* Deoxyguanosine <=> Guanine. Deoxyguanosine + Orthophosphate <=> Guanine + 2-Deoxy-D-ribose 1-phosphate (R01969, EC 2.4.2.1). Catalysed by purine-nucleoside phosphorylase: HPAKL86_05905.
* Tetrahydrofolate <=> 10-Formyltetrahydrofolate. 10-Formyltetrahydrofolate + H2O <=> Formate + Tetrahydrofolate (R00944, EC 3.5.1.10). Catalysed by formyltetrahydrofolate deformylase: HPAKL86_01150.
* Tetrahydrofolate <=> 10-Formyltetrahydrofolate. L-Methionyl-tRNA + 10-Formyltetrahydrofolate <=> Tetrahydrofolate + N-Formylmethionyl-tRNA (R03940, EC 2.1.2.9). Catalysed by methionyl-tRNA formyltransferase: fmt (HPAKL86_05355).
* Adenylyl sulfate <=> P1,P4-Bis(5'-adenosyl)tetraphosphate. Adenylyl sulfate + ATP <=> Sulfate + P1,P4-Bis(5'-adenosyl)tetraphosphate (R01618, EC 2.7.7.53). Catalysed by ATP adenylyltransferase: HPAKL86_04915.
* Adenosine <=> Adenine. Adenosine + Orthophosphate <=> Adenine + alpha-D-Ribose 1-phosphate (R01561, EC 2.4.2.1). Catalysed by purine-nucleoside phosphorylase: HPAKL86_05905.
* AMP <=> Adenine. AMP + Diphosphate <=> Adenine + 5-Phospho-alpha-D-ribose 1-diphosphate (R00190, EC 2.4.2.7). Catalysed by adenine phosphoribosyltransferase: HPAKL86_01920.
* P1,P4-Bis(5'-adenosyl)tetraphosphate <=> ADP. ADP + ATP <=> Orthophosphate + P1,P4-Bis(5'-adenosyl)tetraphosphate (R00126, EC 2.7.7.53). Catalysed by ATP adenylyltransferase: HPAKL86_04915.
* 3',5'-Cyclic AMP <=> AMP. 3',5'-Cyclic AMP + H2O <=> AMP (R00191, EC 3.1.4.17). Catalysed by 3',5'-cyclic-nucleotide phosphodiesterase: HPAKL86_03100.
* dADP <=> dAMP. ATP + dAMP <=> ADP + dADP (R01547, EC 2.7.4.3). Catalysed by adenylate kinase: adk.
* dAMP <=> Deoxyadenosine. dAMP + H2O <=> Deoxyadenosine + Orthophosphate (R02088, EC 3.1.3.5). Catalysed by 5'/3'-nucleotidase: surE.
* Deoxyadenosine <=> Adenine. Deoxyadenosine + Orthophosphate <=> Adenine + 2-Deoxy-D-ribose 1-phosphate (R02557, EC 2.4.2.1). Catalysed by purine-nucleoside phosphorylase: HPAKL86_05905.
* 1-(5'-Phosphoribosyl)-5-amino-4-imidazolecarboxamide <=> 5-Amino-4-imidazolecarboxyamide. 1-(5'-Phosphoribosyl)-5-amino-4-imidazolecarboxamide + Diphosphate <=> 5-Amino-4-imidazolecarboxyamide + 5-Phospho-alpha-D-ribose 1-diphosphate (R04378, EC 2.4.2.7). Catalysed by adenine phosphoribosyltransferase: HPAKL86_01920.
* Hypoxanthine <=> Deoxyinosine. Deoxyinosine + Orthophosphate <=> Hypoxanthine + 2-Deoxy-D-ribose 1-phosphate (R02748, EC 2.4.2.1). Catalysed by purine-nucleoside phosphorylase: HPAKL86_05905.
* IMP <=> GMP. IMP + Ammonia + NADP+ <=> GMP + NADPH + H+ (R01134, EC 1.7.1.7). Catalysed by GMP reductase: HPAKL86_02775.
* Dimethylallyl diphosphate <=> tRNA containing 6-isopentenyladenosine. Dimethylallyl diphosphate + tRNA adenine <=> Diphosphate + tRNA containing 6-isopentenyladenosine (R01122, EC 2.5.1.75). Catalysed by tRNA dimethylallyltransferase: miaA (HPAKL86_00195).
* 2-Oxobutanoate <=> Propanoyl-CoA. 2 Oxidized ferredoxin + 2-Oxobutanoate + CoA <=> 2 Reduced ferredoxin + Propanoyl-CoA + CO2 + 2 H+ (R01199, EC 1.2.7.1). Catalysed by pyruvate ferredoxin oxidoreductase delta subunit: porD.
* D-Fructose 1-phosphate <=> Glycerone phosphate. D-Fructose 1-phosphate <=> Glycerone phosphate + D-Glyceraldehyde (R02568, EC 4.1.2.13). Catalysed by fructose-bisphosphate aldolase, class II: HPAKL86_06125.
* beta-D-Glucose <=> beta-D-Glucose 6-phosphate. ATP + beta-D-Glucose <=> ADP + beta-D-Glucose 6-phosphate (R01600, EC 2.7.1.2). Catalysed by glucokinase: glk.
* CTP <=> CMP. CTP + H2O <=> CMP + Diphosphate (R00515, EC 3.6.1.-). Catalysed by nucleoside triphosphate pyrophosphatase: HPAKL86_06595.
* CMP <=> Cytidine. CMP + H2O <=> Cytidine + Orthophosphate (R00511, EC 3.1.3.5). Catalysed by 5'/3'-nucleotidase: surE.
* dCTP <=> dUTP. dCTP + H2O <=> dUTP + Ammonia (R02325, EC 3.5.4.13). Catalysed by dCTP deaminase: dcd (HPAKL86_05510).
* dUDP <=> dUMP. ATP + dUMP <=> ADP + dUDP (R02098, EC 2.7.4.9). Catalysed by dTMP kinase: tmk.
* L-Serine <=> Dehydroalanine. L-Serine <=> Dehydroalanine + H2O (R00590, EC 4.3.1.17). Catalysed by L-serine dehydratase: HPAKL86_06345.
* L-Serine <=> 5,10-Methylenetetrahydromethanopterin. L-Serine + 5,6,7,8-Tetrahydromethanopterin <=> 5,10-Methylenetetrahydromethanopterin + Glycine + H2O (R09099, EC 2.1.2.1). Catalysed by glycine hydroxymethyltransferase: HPAKL86_06070.
* Uroporphyrinogen I <=> Coproporphyrinogen I. Uroporphyrinogen I <=> Coproporphyrinogen I + 4 CO2 (R04972, EC 4.1.1.37). Catalysed by uroporphyrinogen decarboxylase: hemE.
* Hydroxyproline <=> L-1-Pyrroline-3-hydroxy-5-carboxylate. Hydroxyproline + NAD+ <=> L-1-Pyrroline-3-hydroxy-5-carboxylate + NADH + H+ (R03291, EC 1.5.1.2). Catalysed by pyrroline-5-carboxylate reductase: HPAKL86_02310.
* Hydroxyproline <=> L-1-Pyrroline-3-hydroxy-5-carboxylate. Hydroxyproline + NADP+ <=> L-1-Pyrroline-3-hydroxy-5-carboxylate + NADPH + H+ (R03293, EC 1.5.1.2). Catalysed by pyrroline-5-carboxylate reductase: HPAKL86_02310.
* alpha-D-Ribose 1-phosphate <=> D-Ribose 5-phosphate (R01057, EC 5.4.2.2, 5.4.2.7). Catalysed by phosphopentomutase: HPAKL86_05910; phosphomannomutase / phosphoglucomutase: HPAKL86_06770.
* UMP <=> UTP. UTP + H2O <=> UMP + Diphosphate (R00662, EC 3.6.1.-). Catalysed by nucleoside triphosphate pyrophosphatase: HPAKL86_06595.
* UMP <=> Uridine. UMP + H2O <=> Uridine + Orthophosphate (R00963, EC 3.1.3.5). Catalysed by 5'/3'-nucleotidase: surE.
* Thiamin diphosphate <=> Thiamin triphosphate. Thiamin diphosphate + ADP <=> Thiamin triphosphate + AMP (R11319, EC 2.7.4.3). Catalysed by adenylate kinase: adk.
* 2-Polyprenyl-6-methoxy-1,4-benzoquinone <=> 2-Polyprenyl-3-methyl-6-methoxy-1,4-benzoquinone. 2-Polyprenyl-6-methoxy-1,4-benzoquinone + S-Adenosyl-L-methionine <=> 2-Polyprenyl-3-methyl-6-methoxy-1,4-benzoquinone + S-Adenosyl-L-homocysteine (R08774). Catalysed by demethylmenaquinone methyltransferase / 2-methoxy-6-polyprenyl-1,4-benzoquinol methylase: ubiE.
* meso-2,6-Diaminoheptanedioate <=> UDP-N-acetylmuramoyl-L-alanyl-gamma-D-glutamyl-meso-2,6-diaminopimelate. ATP + UDP-N-acetylmuramoyl-L-alanyl-D-glutamate + meso-2,6-Diaminoheptanedioate <=> ADP + Orthophosphate + UDP-N-acetylmuramoyl-L-alanyl-gamma-D-glutamyl-meso-2,6-diaminopimelate (R02788, EC 6.3.2.13). Catalysed by UDP-N-acetylmuramoyl-L-alanyl-D-glutamate--2,6-diaminopimelate ligase: murE (HPAKL86_00465).
* UDP-N-acetylmuramoyl-L-alanyl-gamma-D-glutamyl-meso-2,6-diaminopimelate <=> UDP-N-acetylmuramoyl-L-alanyl-D-glutamyl-6-carboxy-L-lysyl-D-alanyl-D-alanine. ATP + UDP-N-acetylmuramoyl-L-alanyl-gamma-D-glutamyl-meso-2,6-diaminopimelate + D-Alanyl-D-alanine <=> ADP + Orthophosphate + UDP-N-acetylmuramoyl-L-alanyl-D-glutamyl-6-carboxy-L-lysyl-D-alanyl-D-alanine (R04617, EC 6.3.2.10). Catalysed by UDP-N-acetylmuramoyl-tripeptide--D-alanyl-D-alanine ligase: HPAKL86_04910.
* UDP-N-acetylmuramoyl-L-alanyl-D-glutamyl-6-carboxy-L-lysyl-D-alanyl-D-alanine <=> Undecaprenyl-diphospho-N-acetylmuramoyl-L-alanyl-D-glutamyl-meso-2,6-diaminopimeloyl-D-alanyl-D-alanine. UDP-N-acetylmuramoyl-L-alanyl-D-glutamyl-6-carboxy-L-lysyl-D-alanyl-D-alanine + di-trans,poly-cis-Undecaprenyl phosphate <=> UMP + Undecaprenyl-diphospho-N-acetylmuramoyl-L-alanyl-D-glutamyl-meso-2,6-diaminopimeloyl-D-alanyl-D-alanine (R05630, EC 2.7.8.13). Catalysed by phospho-N-acetylmuramoyl-pentapeptide-transferase: mraY (HPAKL86_04095).
* Undecaprenyl-diphospho-N-acetylmuramoyl-L-alanyl-D-glutamyl-meso-2,6-diaminopimeloyl-D-alanyl-D-alanine <=> Undecaprenyl-diphospho-N-acetylmuramoyl-(N-acetylglucosamine)-L-alanyl-D-glutamyl-meso-2,6-diaminopimeloyl-D-alanyl-D-alanine. Undecaprenyl-diphospho-N-acetylmuramoyl-L-alanyl-D-glutamyl-meso-2,6-diaminopimeloyl-D-alanyl-D-alanine + UDP-N-acetyl-alpha-D-glucosamine <=> Undecaprenyl-diphospho-N-acetylmuramoyl-(N-acetylglucosamine)-L-alanyl-D-glutamyl-meso-2,6-diaminopimeloyl-D-alanyl-D-alanine + UDP (R05032, EC 2.4.1.227). Catalysed by UDP-N-acetylglucosamine--N-acetylmuramyl-(pentapeptide) pyrophosphoryl-undecaprenol N-acetylglucosamine transferase: murG (HPAKL86_02325).
* 3-Hydroxyanthranilate <=> Cinnavalininate. 2 3-Hydroxyanthranilate + 4 Oxygen <=> Cinnavalininate + 2 Superoxide + 2 Hydrogen peroxide + 2 H+ (R02670, EC 1.11.1.6). Catalysed by catalase: HPAKL86_04600, HPAKL86_05440.
* Nicotinate D-ribonucleotide <=> Nicotinate D-ribonucleoside. Nicotinate D-ribonucleotide + H2O <=> Nicotinate D-ribonucleoside + Orthophosphate (R03346, EC 3.1.3.5). Catalysed by 5'/3'-nucleotidase: surE.
* Nicotinate D-ribonucleoside <=> Nicotinate. Nicotinate D-ribonucleoside + Orthophosphate <=> Nicotinate + alpha-D-Ribose 1-phosphate + H+ (R02295, EC 2.4.2.1). Catalysed by purine-nucleoside phosphorylase: HPAKL86_05905.
* NAD+ <=> NADP+. ATP + NAD+ <=> ADP + NADP+ (R00104, EC 2.7.1.23). Catalysed by NAD+ kinase: HPAKL86_00395.
* NAD+ <=> Nicotinamide. NAD+ + Histone N6-acetyl-L-lysine + H2O <=> Nicotinamide + Histone-L-lysine + O-Acetyl-ADP-ribose + H+ (R10633, EC 2.3.1.286). Catalysed by NAD-dependent protein deacetylase/lipoamidase: HPAKL86_06690.
* NAD+ <=> Nicotinamide. NAD+ + Protein N6-acetyl-L-lysine + H2O <=> Nicotinamide + Protein lysine + O-Acetyl-ADP-ribose + H+ (R10634, EC 2.3.1.286). Catalysed by NAD-dependent protein deacetylase/lipoamidase: HPAKL86_06690.
* dGDP <=> dGMP. ATP + dGMP <=> ADP + dGDP (R02090, EC 2.7.4.8). Catalysed by guanylate kinase: gmk.
* L-Alanine <=> Pyruvate. L-Alanine + NAD+ + H2O <=> Pyruvate + Ammonia + NADH + H+ (R00396, EC 1.4.1.1). Catalysed by alanine dehydrogenase: HPAKL86_00420.
* L-Alanine <=> D-Alanine (R00401, EC 5.1.1.1). Catalysed by alanine racemase: HPAKL86_02370.
* Indole <=> L-Tryptophan. L-Serine + Indole <=> L-Tryptophan + H2O (R00674, EC 4.2.1.20). Catalysed by tryptophan synthase alpha chain: trpA; tryptophan synthase beta chain: HPAKL86_00295.
* dTTP <=> dTMP. dTTP + H2O <=> dTMP + Diphosphate (R11323, EC 3.6.1.-). Catalysed by nucleoside triphosphate pyrophosphatase: HPAKL86_06595.
* Thymidine <=> dTMP. dTMP + H2O <=> Thymidine + Orthophosphate (R01569, EC 3.1.3.5). Catalysed by 5'/3'-nucleotidase: surE.
* 7,8-Diaminononanoate <=> 8-Amino-7-(carboxyamino)nonanoate. 7,8-Diaminononanoate + CO2 <=> 8-Amino-7-(carboxyamino)nonanoate (R12933, EC 6.3.3.3). Catalysed by dethiobiotin synthetase: HPAKL86_00110.
* Biotin <=> Biotinyl-5'-AMP. ATP + Biotin <=> Diphosphate + Biotinyl-5'-AMP (R01074, EC 6.3.4.15). Catalysed by BirA family transcriptional regulator, biotin operon repressor / biotin---[acetyl-CoA-carboxylase] ligase: HPAKL86_05350.
* Biotinyl-5'-AMP <=> Holo-[carboxylase]. Biotinyl-5'-AMP + Apo-[carboxylase] <=> AMP + Holo-[carboxylase] (R05145, EC 6.3.4.15). Catalysed by BirA family transcriptional regulator, biotin operon repressor / biotin---[acetyl-CoA-carboxylase] ligase: HPAKL86_05350.
* Urea <=> HCO3-. Urea + 2 H2O <=> HCO3- + 2 Ammonia (R13420, EC 3.5.1.5). Catalysed by urease subunit alpha: ureB (HPAKL86_01540), ureB (HPAKL86_05685); urease subunit gamma/beta: HPAKL86_01545, HPAKL86_05680.
* HCO3- <=> CO2. HCO3- + H+ <=> CO2 + H2O (R10092, EC 4.2.1.1). Catalysed by carbonic anhydrase: HPAKL86_00020; carbonic anhydrase: HPAKL86_05945.
* Reduced FMN <=> Prenylated FMNH2. Dimethylallyl phosphate + Reduced FMN <=> Prenylated FMNH2 + Orthophosphate (R11225, EC 2.5.1.129). Catalysed by flavin prenyltransferase: HPAKL86_00560.
* Propanoate <=> Propanoyl-CoA. ATP + Propanoate + CoA <=> AMP + Diphosphate + Propanoyl-CoA (R00925, EC 6.2.1.1). Catalysed by acetyl-CoA synthetase: HPAKL86_03085.
* Propanoate <=> Propanoyl phosphate. ATP + Propanoate <=> ADP + Propanoyl phosphate (R01353, EC 2.7.2.1). Catalysed by acetate kinase: HPAKL86_02465.
* Agmatine <=> N-Carbamoylputrescine. Agmatine + H2O <=> N-Carbamoylputrescine + Ammonia (R01416, EC 3.5.3.12). Catalysed by agmatine deiminase: HPAKL86_06895.
* N-Carbamoylputrescine <=> Putrescine. N-Carbamoylputrescine + H2O <=> Putrescine + CO2 + Ammonia (R01152, EC 3.5.1.53). Catalysed by N-carbamoylputrescine amidase: HPAKL86_05005.
* Agmatine <=> N1-[(S)-3-amino-3-carboxypropyl]agmatine. N1-[(S)-3-amino-3-carboxypropyl]agmatine + NADP+ + H2O <=> Agmatine + L-Aspartate 4-semialdehyde + NADPH + H+ (R13291, EC 1.5.1.55). Catalysed by carboxyaminopropylagmatine dehydrogenase: HPAKL86_06935.
* N1-[(S)-3-amino-3-carboxypropyl]agmatine <=> N1-(3-Aminopropyl)agmatine. N1-[(S)-3-amino-3-carboxypropyl]agmatine <=> N1-(3-Aminopropyl)agmatine + CO2 (R13284, EC 4.1.1.127). Catalysed by carboxyaminopropylagmatine decarboxylase: HPAKL86_00810.
* L-Glutamate 5-semialdehyde <=> L-Glutamate. L-Glutamate 5-semialdehyde + NAD+ + H2O <=> L-Glutamate + NADH + H+ (R00245, EC 1.2.1.88). Catalysed by RHH-type transcriptional regulator, proline utilization regulon repressor / proline dehydrogenase / delta 1-pyrroline-5-carboxylate dehydrogenase: HPAKL86_01435.
* sn-Glycerol 3-phosphate <=> Glycerone phosphate. sn-Glycerol 3-phosphate + NAD+ <=> Glycerone phosphate + NADH + H+ (R00842, EC 1.1.1.94). Catalysed by glycerol-3-phosphate dehydrogenase (NAD(P)+): gpsA (HPAKL86_04730).
* sn-Glycerol 3-phosphate <=> Glycerone phosphate. sn-Glycerol 3-phosphate + NADP+ <=> Glycerone phosphate + NADPH + H+ (R00844, EC 1.1.1.94). Catalysed by glycerol-3-phosphate dehydrogenase (NAD(P)+): gpsA.
* sn-Glycerol 3-phosphate <=> 1-Acyl-sn-glycerol 3-phosphate. Acyl phosphate + sn-Glycerol 3-phosphate <=> 1-Acyl-sn-glycerol 3-phosphate + Orthophosphate (R12241, EC 2.3.1.275). Catalysed by acyl phosphate:glycerol-3-phosphate acyltransferase: HPAKL86_06945.
* 1,2-Diacyl-sn-glycerol <=> Phosphatidate. ATP + 1,2-Diacyl-sn-glycerol <=> ADP + Phosphatidate (R02240, EC 2.7.1.107). Catalysed by diacylglycerol kinase (ATP): HPAKL86_03625.
* CDP-diacylglycerol <=> Phosphatidylglycerophosphate. CDP-diacylglycerol + sn-Glycerol 3-phosphate <=> CMP + Phosphatidylglycerophosphate (R01801, EC 2.7.8.5). Catalysed by CDP-diacylglycerol---glycerol-3-phosphate 3-phosphatidyltransferase: HPAKL86_03225.
* D-Glucose 6-phosphate <=> D-Glucose. ATP + D-Glucose <=> ADP + D-Glucose 6-phosphate (R00299, EC 2.7.1.2). Catalysed by glucokinase: glk.
* D-Glucose 6-phosphate <=> D-Fructose 6-phosphate (R00771, EC 5.3.1.9). Catalysed by glucose-6-phosphate isomerase: pgi.
* Glutathione <=> Cys-Gly. Glutathione + H2O <=> Cys-Gly + L-Glutamate (R00494, EC 3.4.19.13). Catalysed by gamma-glutamyltranspeptidase / glutathione hydrolase: HPAKL86_05240.
* Glutathione <=> (5-L-Glutamyl)-L-amino acid. Glutathione + L-Amino acid <=> Cys-Gly + (5-L-Glutamyl)-L-amino acid (R01262, EC 2.3.2.2). Catalysed by gamma-glutamyltranspeptidase / glutathione hydrolase: HPAKL86_05240.
* R-S-Glutathione <=> R-S-Cysteinylglycine. R-S-Glutathione + H2O <=> R-S-Cysteinylglycine + L-Glutamate (R03916, EC 2.3.2.2). Catalysed by gamma-glutamyltranspeptidase / glutathione hydrolase: HPAKL86_05240.
* L-Fuculose 1-phosphate <=> Glycerone phosphate. L-Fuculose 1-phosphate <=> Glycerone phosphate + (S)-Lactaldehyde (R02262, EC 4.1.2.17). Catalysed by L-fuculose-phosphate aldolase: HPAKL86_01775.
* Nitroalkane <=> Nitrite. Ethylnitronate + Oxygen + Reduced FMN <=> Acetaldehyde + Nitrite + FMN + H2O (R00025, EC 1.13.12.16). Catalysed by nitronate monooxygenase: HPAKL86_05095.
* 4-Hydroxy-2-oxoglutarate <=> Glyoxylate. 4-Hydroxy-2-oxoglutarate <=> Pyruvate + Glyoxylate (R00470, EC 4.1.3.42). Catalysed by 2-dehydro-3-deoxyphosphogluconate aldolase / (4S)-4-hydroxy-2-oxoglutarate aldolase: HPAKL86_05715.
* L-Asparagine <=> L-Aspartate. L-Asparagine + H2O <=> L-Aspartate + Ammonia (R00485, EC 3.5.1.1). Catalysed by L-asparaginase: HPAKL86_03680.
* ITP <=> IDP. ATP + IDP <=> ADP + ITP (R00722, EC 2.7.4.6). Catalysed by nucleoside-diphosphate kinase: ndk.
* Ethanol <=> Acetaldehyde. Ethanol + NADP+ <=> Acetaldehyde + NADPH + H+ (R00746, EC 1.1.1.2). Catalysed by alcohol dehydrogenase (NADP+): HPAKL86_05740.
* Acyl-[acyl-carrier protein] <=> trans-2,3-Dehydroacyl-[acyl-carrier protein]. Acyl-[acyl-carrier protein] + NADP+ <=> trans-2,3-Dehydroacyl-[acyl-carrier protein] + NADPH + H+ (R01404, EC 1.3.1.10). Catalysed by enoyl-[acyl-carrier protein] reductase I: HPAKL86_06015.
* Deoxycytidine <=> dCMP. dCMP + H2O <=> Deoxycytidine + Orthophosphate (R01664, EC 3.1.3.5). Catalysed by 5'/3'-nucleotidase: surE.
* (R)-S-Lactoylglutathione <=> (R)-Lactate. (R)-S-Lactoylglutathione + H2O <=> Glutathione + (R)-Lactate (R01736, EC 3.1.2.6). Catalysed by hydroxyacylglutathione hydrolase: HPAKL86_04575.
* Nicotinamide-beta-riboside <=> Nicotinamide. Nicotinamide-beta-riboside + Orthophosphate <=> Nicotinamide + alpha-D-Ribose 1-phosphate (R02294, EC 2.4.2.1). Catalysed by purine-nucleoside phosphorylase: HPAKL86_05905.
* Nicotinamide-beta-riboside <=> Nicotinamide D-ribonucleotide. Nicotinamide D-ribonucleotide + H2O <=> Nicotinamide-beta-riboside + Orthophosphate (R02323, EC 3.1.3.5). Catalysed by 5'/3'-nucleotidase: surE.
* Nicotinamide D-ribonucleotide <=> NAD+. ATP + Nicotinamide D-ribonucleotide <=> Diphosphate + NAD+ (R00137, EC 2.7.7.18). Catalysed by nicotinate-nucleotide adenylyltransferase: HPAKL86_07090.
* Deoxyuridine <=> dUMP. dUMP + H2O <=> Deoxyuridine + Orthophosphate (R02102, EC 3.1.3.5). Catalysed by 5'/3'-nucleotidase: surE.
* Deoxyuridine <=> Uracil. Deoxyuridine + Orthophosphate <=> Uracil + 2-Deoxy-D-ribose 1-phosphate (R02484, EC 2.4.2.1). Catalysed by purine-nucleoside phosphorylase: HPAKL86_05905.
* beta-D-Fructose 6-phosphate <=> alpha-D-Glucose 6-phosphate. alpha-D-Glucose 6-phosphate <=> beta-D-Fructose 6-phosphate (R02740, EC 5.3.1.9). Catalysed by glucose-6-phosphate isomerase: pgi.
* 2-Deoxy-D-ribose 1-phosphate <=> 2-Deoxy-D-ribose 5-phosphate (R02749, EC 5.4.2.7). Catalysed by phosphopentomutase: HPAKL86_05910.
* 3-Oxoacyl-[acyl-carrier protein] <=> (3R)-3-Hydroxyacyl-[acyl-carrier protein]. (3R)-3-Hydroxyacyl-[acyl-carrier protein] + NADP+ <=> 3-Oxoacyl-[acyl-carrier protein] + NADPH + H+ (R02767, EC 1.1.1.100). Catalysed by 3-oxoacyl-[acyl-carrier protein] reductase: fabG.
* (3R)-3-Hydroxyacyl-[acyl-carrier protein] <=> trans-2,3-Dehydroacyl-[acyl-carrier protein]. (3R)-3-Hydroxyacyl-[acyl-carrier protein] <=> trans-2,3-Dehydroacyl-[acyl-carrier protein] + H2O (R10208, EC 4.2.1.59). Catalysed by 3-hydroxyacyl-[acyl-carrier-protein] dehydratase: fabZ.
* UDP-N-acetylmuramoyl-L-alanine <=> UDP-N-acetylmuramoyl-L-alanyl-D-glutamate. ATP + UDP-N-acetylmuramoyl-L-alanine + D-Glutamate <=> ADP + Orthophosphate + UDP-N-acetylmuramoyl-L-alanyl-D-glutamate (R02783, EC 6.3.2.9). Catalysed by UDP-N-acetylmuramoylalanine--D-glutamate ligase: murD (HPAKL86_04100).
* UDP-N-acetylmuramoyl-L-alanyl-gamma-D-glutamyl-L-lysine <=> UDPMurNAc(oyl-L-Ala-D-gamma-Glu-L-Lys-D-Ala-D-Ala). ATP + UDP-N-acetylmuramoyl-L-alanyl-gamma-D-glutamyl-L-lysine + D-Alanyl-D-alanine <=> ADP + Orthophosphate + UDPMurNAc(oyl-L-Ala-D-gamma-Glu-L-Lys-D-Ala-D-Ala) (R04573, EC 6.3.2.10). Catalysed by UDP-N-acetylmuramoyl-tripeptide--D-alanyl-D-alanine ligase: HPAKL86_04910.
* UDPMurNAc(oyl-L-Ala-D-gamma-Glu-L-Lys-D-Ala-D-Ala) <=> MurAc(oyl-L-Ala-D-gamma-Glu-L-Lys-D-Ala-D-Ala)-diphospho-undecaprenol. UDPMurNAc(oyl-L-Ala-D-gamma-Glu-L-Lys-D-Ala-D-Ala) + di-trans,poly-cis-Undecaprenyl phosphate <=> UMP + MurAc(oyl-L-Ala-D-gamma-Glu-L-Lys-D-Ala-D-Ala)-diphospho-undecaprenol (R05629, EC 2.7.8.13). Catalysed by phospho-N-acetylmuramoyl-pentapeptide-transferase: mraY.
* MurAc(oyl-L-Ala-D-gamma-Glu-L-Lys-D-Ala-D-Ala)-diphospho-undecaprenol <=> Undecaprenyl-diphospho-N-acetylmuramoyl-(N-acetylglucosamine)-L-alanyl-gamma-D-glutamyl-L-lysyl-D-alanyl-D-alanine. MurAc(oyl-L-Ala-D-gamma-Glu-L-Lys-D-Ala-D-Ala)-diphospho-undecaprenol + UDP-N-acetyl-alpha-D-glucosamine <=> Undecaprenyl-diphospho-N-acetylmuramoyl-(N-acetylglucosamine)-L-alanyl-gamma-D-glutamyl-L-lysyl-D-alanyl-D-alanine + UDP (R05662, EC 2.4.1.227). Catalysed by UDP-N-acetylglucosamine--N-acetylmuramyl-(pentapeptide) pyrophosphoryl-undecaprenol N-acetylglucosamine transferase: murG.
* Pantetheine <=> Pantetheine 4'-phosphate. ATP + Pantetheine <=> ADP + Pantetheine 4'-phosphate (R02971, EC 2.7.1.33). Catalysed by type III pantothenate kinase: HPAKL86_02745.
* UDP-N-acetylmuramoyl-L-alanine <=> UDP-N-acetylmuramate. ATP + UDP-N-acetylmuramate + L-Alanine <=> ADP + Orthophosphate + UDP-N-acetylmuramoyl-L-alanine (R03193, EC 6.3.2.8). Catalysed by UDP-N-acetylmuramate--alanine ligase: murC (HPAKL86_04525).
* 2',3'-Cyclic AMP <=> 3'-AMP. 2',3'-Cyclic AMP + H2O <=> 3'-AMP (R03537, EC 3.1.4.16). Catalysed by 2',3'-cyclic-nucleotide 2'-phosphodiesterase / 3'-nucleotidase: HPAKL86_01815.
* 3'-AMP <=> Adenosine. 3'-AMP + H2O <=> Adenosine + Orthophosphate (R01562, EC 3.1.3.6). Catalysed by 2',3'-cyclic-nucleotide 2'-phosphodiesterase / 3'-nucleotidase: HPAKL86_01815; 5'/3'-nucleotidase: surE.
* 2',3'-Cyclic UMP <=> 3'-UMP. 2',3'-Cyclic UMP + H2O <=> 3'-UMP (R03538, EC 3.1.4.16). Catalysed by 2',3'-cyclic-nucleotide 2'-phosphodiesterase / 3'-nucleotidase: HPAKL86_01815.
* 3'-UMP <=> Uridine. 3'-UMP + H2O <=> Uridine + Orthophosphate (R01877, EC 3.1.3.6). Catalysed by 2',3'-cyclic-nucleotide 2'-phosphodiesterase / 3'-nucleotidase: HPAKL86_01815; 5'/3'-nucleotidase: surE.
* Carbamate <=> Carbamoyl phosphate. ATP + Carbamate <=> ADP + Carbamoyl phosphate (R01395, EC 6.3.5.5). Catalysed by carbamoyl-phosphate synthase large subunit: carB; carbamoyl-phosphate synthase small subunit: HPAKL86_01245.
* Selenophosphoric acid <=> L-Selenocysteinyl-tRNA(Sec). L-Seryl-tRNA(Sec) + Selenophosphoric acid <=> L-Selenocysteinyl-tRNA(Sec) + Orthophosphate (R08219, EC 2.9.1.1). Catalysed by L-seryl-tRNA(Ser) seleniumtransferase: HPAKL86_06965.
* Glutaminyl-tRNA <=> L-Glutamyl-tRNA(Gln). Glutaminyl-tRNA + L-Glutamate + Orthophosphate + ADP <=> L-Glutamyl-tRNA(Gln) + L-Glutamine + ATP + H2O (R03905, EC 6.3.5.7). Catalysed by aspartyl-tRNA(Asn)/glutamyl-tRNA(Gln) amidotransferase subunit A: gatA (HPAKL86_02895); aspartyl-tRNA(Asn)/glutamyl-tRNA(Gln) amidotransferase subunit B: gatB (HPAKL86_04255); aspartyl-tRNA(Asn)/glutamyl-tRNA(Gln) amidotransferase subunit C: gatC (HPAKL86_04795).
* L-Glutamyl-tRNA(Gln) <=> L-Glutamate. ATP + L-Glutamate + tRNA(Gln) <=> AMP + Diphosphate + L-Glutamyl-tRNA(Gln) (R03651, EC 6.1.1.24). Catalysed by nondiscriminating glutamyl-tRNA synthetase: HPAKL86_04850.
* 2',3'-Cyclic CMP <=> 3'-CMP. 2',3'-Cyclic CMP + H2O <=> 3'-CMP (R03929, EC 3.1.4.16). Catalysed by 2',3'-cyclic-nucleotide 2'-phosphodiesterase / 3'-nucleotidase: HPAKL86_01815.
* 3'-CMP <=> Cytidine. 3'-CMP + H2O <=> Cytidine + Orthophosphate (R02370, EC 3.1.3.6). Catalysed by 2',3'-cyclic-nucleotide 2'-phosphodiesterase / 3'-nucleotidase: HPAKL86_01815; 5'/3'-nucleotidase: surE.
* L-Selenocystathionine <=> Selenohomocysteine. L-Selenocystathionine + H2O <=> Selenohomocysteine + Ammonia + Pyruvate (R04941, EC 4.4.1.13). Catalysed by cysteine-S-conjugate beta-lyase: HPAKL86_01805.
* L-Selenomethionine <=> Selenomethionyl-tRNA(Met). ATP + L-Selenomethionine + tRNA(Met) <=> AMP + Diphosphate + Selenomethionyl-tRNA(Met) (R04773, EC 6.1.1.10). Catalysed by methionyl-tRNA synthetase: HPAKL86_05215.
* 2',3'-Cyclic GMP <=> Guanosine 3'-phosphate. 2',3'-Cyclic GMP + H2O <=> Guanosine 3'-phosphate (R05135, EC 3.1.4.16). Catalysed by 2',3'-cyclic-nucleotide 2'-phosphodiesterase / 3'-nucleotidase: HPAKL86_01815.
* Guanosine 3'-phosphate <=> Guanosine. Guanosine 3'-phosphate + H2O <=> Guanosine + Orthophosphate (R02148, EC 3.1.3.6). Catalysed by 2',3'-cyclic-nucleotide 2'-phosphodiesterase / 3'-nucleotidase: HPAKL86_01815; 5'/3'-nucleotidase: surE.
* L-Allothreonine <=> L-2-Amino-3-oxobutanoic acid. L-Allothreonine + NADP+ <=> L-2-Amino-3-oxobutanoic acid + NADPH + H+ (R10851, EC 1.1.1.381). Catalysed by 3-hydroxy acid dehydrogenase / malonic semialdehyde reductase: HPAKL86_05705.
* (S)-2-Aminobutanoate <=> 2-Oxobutanoate. (S)-2-Aminobutanoate + 2-Oxoglutarate <=> 2-Oxobutanoate + L-Glutamate (R10991, EC 2.6.1.42). Catalysed by branched-chain amino acid aminotransferase: HPAKL86_06995.
* Stearoyl-KDO2-lipid IVA <=> H. pylori KDO2-lipid A. Tetradecanoyl-[acp] + Stearoyl-KDO2-lipid IVA <=> H. pylori KDO2-lipid A + Acyl-carrier protein (R12194, EC 2.3.1.-). Catalysed by Kdo2-lipid IVA 3' secondary acyltransferase: HPAKL86_02580.
* Acyl-[acyl-carrier protein] <=> Acyl phosphate. Acyl-[acyl-carrier protein] + Orthophosphate <=> Acyl phosphate + Acyl-carrier protein (R12240, EC 2.3.1.274). Catalysed by phosphate acyltransferase: HPAKL86_05970.
* Acyl-[acyl-carrier protein] + Malonyl-[acyl-carrier protein] <=> 3-Oxoacyl-[acyl-carrier protein] + CO2 + Acyl-carrier protein (R02768, EC 2.3.1.179). Catalysed by 3-oxoacyl-[acyl-carrier-protein] synthase II: HPAKL86_03970.

## Other genes on the map
* HPAKL86_06285: cbb3-type cytochrome c oxidase subunit I [K00404; EC 7.1.1.9]
* HPAKL86_06280: cbb3-type cytochrome c oxidase subunit II [K00405]
* HPAKL86_06270: cytochrome c oxidase, cbb3-type, subunit III [K00406]
* HPAKL86_06275: cytochrome c oxidase, cbb3-type, CcoQ subunit [K00407]
* HPAKL86_06405: ubiquinol-cytochrome c reductase, iron-sulfur subunit [K00411; EC 7.1.1.8]
* HPAKL86_06400: ubiquinol-cytochrome c reductase cytochrome b subunit [K00412]
* HPAKL86_06395: ubiquinol cytochrome c oxidoreductase, cytochrome c1 subunit [K00413]
* HPAKL86_02905: F0F1 ATP synthase subunit [K02108]
* HPAKL86_05330: F0F1 ATP synthase subunit [K02109]
* HPAKL86_05335: F0F1 ATP synthase subunit B' [K02109]
* HPAKL86_01305: F0F1 ATP synthase subunit [K02110]
* HPAKL86_05320: F0F1 ATP synthase subunit alpha [K02111; EC 7.1.2.2, 7.2.2.1]
* HPAKL86_05310: F0F1 ATP synthase subunit beta [K02112; EC 7.1.2.2, 7.2.2.1]
* HPAKL86_05325: F0F1 ATP synthase subunit delta [K02113]
* atpC (HPAKL86_05305): F0F1 ATP synthase subunit epsilon [K02114]
* HPAKL86_05315: F0F1 ATP synthase subunit gamma [K02115]
* HPAKL86_02625: lipopolysaccharide heptosyltransferase-1 [K02841; EC 2.4.99.23]
* HPAKL86_01385: ADP-heptose--LPS heptosyltransferase II [K02843; EC 2.4.99.24]
* HPAKL86_00200: lipopolysaccharide 1,2-glucosyltransferase [K03279; EC 2.4.1.58]
* HPAKL86_06200: lipopolysaccharide1,2-glycosyltransferase [K03279; EC 2.4.1.58]
* HPAKL86_06205: putative lipopolysaccharide biosynthesis protein [K03279; EC 2.4.1.58]
* HPAKL86_00695: cell division protein [K03587; EC 3.4.16.4]
* HPAKL86_02050: penicillin-binding protein 1A [K05366; EC 2.4.99.28, 3.4.16.4]
* HPAKL86_00735: penicillin-binding protein 2 [K05515; EC 3.4.16.4]
* HPAKL86_01190: cytochrome c-553 [K08738]

The pathway described above: Metabolic pathways - Helicobacter pylori Aklavik86
KEGG pathway hpyk01100

## Modules complete in this genome
* Cysteine biosynthesis, serine => cysteine (M00021)
* Shikimate pathway, phosphoenolpyruvate + erythrose-4P => chorismate (M00022)
* Tryptophan biosynthesis, chorismate => tryptophan (M00023)
* Adenine ribonucleotide biosynthesis, IMP => ADP,ATP (M00049)
* Guanine ribonucleotide biosynthesis, IMP => GDP,GTP (M00050)
* Pyrimidine ribonucleotide biosynthesis, UMP => UDP/UTP,CDP/CTP (M00052)
* Cytochrome c oxidase, cbb3-type (M00156)
* Deoxyribonucleotide biosynthesis, ADP/GDP/CDP/UDP => dATP/dGTP/dCTP/dUTP (M00053)
* CMP-KDO biosynthesis, ribulose-5P => CMP-KDO (M00063)
* ADP-LDmanHep biosynthesis, sedoheptulose-7P => ADP-LDmanHep (M00064)
* NADH:quinone oxidoreductase, prokaryotes (M00144)
* Citrate cycle, first carbon oxidation, oxaloacetate => 2-oxoglutarate (M00010)
* PRPP biosynthesis, ribose-5P => PRPP (M00005)
* Pentose phosphate pathway, non-oxidative phase, fructose-6P => ribose-5P (M00007)
* Entner-Doudoroff pathway, glucose-6P => glyceraldehyde-3P + pyruvate (M00008)
* Threonine biosynthesis, aspartate => homoserine => threonine (M00018)
* Coenzyme A biosynthesis, pantothenate => CoA (M00120)
* Heme biosynthesis, plants and bacteria, glutamate => heme (M00121)
* Biotin biosynthesis, pimeloyl-ACP/CoA => biotin (M00123)
* Cytochrome bc1 complex respiratory unit (M00151)
* UDP-Glc biosynthesis, Glc => UDP-Glc (M00549)
* F-type ATPase, prokaryotes and chloroplasts (M00157)
* Phosphate acetyltransferase-acetate kinase pathway, acetyl-CoA => acetate (M00579)
* Fatty acid biosynthesis, initiation (M00082)
* Fatty acid biosynthesis, elongation (M00083)
* Pyruvate oxidation, pyruvate => acetyl-CoA (M00307)
* Phosphatidylethanolamine (PE) biosynthesis, PA => PS => PE (M00093)
* Menaquinone biosynthesis, modified futalosine pathway (M00931)
* Pyrimidine deoxyribonucleotide biosynthesis, UDP => dTTP (M00938)
* Proline degradation, proline => glutamate (M00970)
* UDP-GlcNAc biosynthesis, prokaryotes, Fru-6P => UDP-GlcNAc (M00909)
* UDP-MurNAc biosynthesis, Fru-6P => UDP-MurNAc (M00995)
* GDP-L-Fuc biosynthesis, GDP-Man => GDP-L-Fuc (M01016)
* PreQ1 biosynthesis, GTP => 7-Aminomethyl-7-deazaguanine (M00988)
